One subsystem of blankName (saracardoso/Metabolic_Models), a genome-scale metabolic model of Homo sapiens: 4034 reactions and 586 genes (part 5 of 21).

reaction | equation | compartment | EC | gene rule | PMID
MAR05478 | alanine [cytosol] + tyrosine [extracellular] <=> alanine [extracellular] + tyrosine [cytosol] | several | - | SLC7A5 | 14770309, 14770310
MAR05479 | alanine [cytosol] + cysteine [extracellular] <=> alanine [extracellular] + cysteine [cytosol] | several | - | SLC7A5 | 14770309, 14770310
MAR05480 | alanine [cytosol] + leucine [extracellular] <=> alanine [extracellular] + leucine [cytosol] | several | - | SLC7A5 | 14770309, 14770310
MAR05481 | alanine [cytosol] + proline [extracellular] <=> alanine [extracellular] + proline [cytosol] | several | - | SLC7A5 | 14770309, 14770310
MAR05482 | alanine [cytosol] + asparagine [extracellular] <=> alanine [extracellular] + asparagine [cytosol] | several | - | SLC7A5 | 14770309, 14770310
MAR05483 | alanine [cytosol] + valine [extracellular] <=> alanine [extracellular] + valine [cytosol] | several | - | SLC7A5 | 14770309, 14770310
MAR05484 | alanine [cytosol] + threonine [extracellular] <=> alanine [extracellular] + threonine [cytosol] | several | - | SLC7A5 | 14770309, 14770310
MAR05485 | alanine [cytosol] + homoserine [extracellular] <=> alanine [extracellular] + homoserine [cytosol] | several | - | SLC7A5 | 14770309, 14770310
MAR05486 | alanine [cytosol] + isoleucine [extracellular] <=> alanine [extracellular] + isoleucine [cytosol] | several | - | SLC7A5 | 14770309, 14770310
MAR05602 | alanine [extracellular] + glycine [cytosol] + Na+ [extracellular] => alanine [cytosol] + glycine [extracellular] + Na+ [cytosol] | several | - | SLC7A6 or SLC7A5 | 14770309, 14770310 Closed in the default model.
MAR05587 | alanine [cytosol] + glycine [extracellular] + Na+ [extracellular] => alanine [extracellular] + glycine [cytosol] + Na+ [cytosol] | several | - | SLC7A6 or SLC7A5 | 14770309, 14770310 Closed in the default model.
MAR05603 | alanine [extracellular] + glutamine [cytosol] + Na+ [extracellular] => alanine [cytosol] + glutamine [extracellular] + Na+ [cytosol] | several | - | SLC7A6 or SLC1A5 | 14770309, 14770310 Closed in the default model.
MAR05618 | alanine [cytosol] + glutamine [extracellular] + Na+ [extracellular] => alanine [extracellular] + glutamine [cytosol] + Na+ [cytosol] | several | - | SLC7A6 or SLC1A5 | 14770309, 14770310 Closed in the default model.
MAR05604 | alanine [extracellular] + Na+ [extracellular] + serine [cytosol] => alanine [cytosol] + Na+ [cytosol] + serine [extracellular] | several | - | SLC7A6 or SLC1A5 or SLC1A4 | 14770309, 14770310 Closed in the default model.
MAR05633 | alanine [cytosol] + Na+ [extracellular] + serine [extracellular] => alanine [extracellular] + Na+ [cytosol] + serine [cytosol] | several | - | SLC7A6 or SLC1A5 or SLC1A4 | 14770309, 14770310 Closed in the default model.
MAR05605 | alanine [extracellular] + methionine [cytosol] + Na+ [extracellular] => alanine [cytosol] + methionine [extracellular] + Na+ [cytosol] | several | - | SLC7A6 or SLC7A5 | 14770309, 14770310 Closed in the default model.
MAR05648 | alanine [cytosol] + methionine [extracellular] + Na+ [extracellular] => alanine [extracellular] + methionine [cytosol] + Na+ [cytosol] | several | - | SLC7A6 or SLC7A5 | 14770309, 14770310 Closed in the default model.
MAR05606 | alanine [extracellular] + Na+ [extracellular] + tryptophan [cytosol] => alanine [cytosol] + Na+ [cytosol] + tryptophan [extracellular] | several | - | SLC7A6 or SLC7A5 | 14770309, 14770310 Closed in the default model.
MAR05663 | alanine [cytosol] + Na+ [extracellular] + tryptophan [extracellular] => alanine [extracellular] + Na+ [cytosol] + tryptophan [cytosol] | several | - | SLC7A6 or SLC7A5 | 14770309, 14770310 Closed in the default model.
MAR05607 | alanine [extracellular] + Na+ [extracellular] + phenylalanine [cytosol] => alanine [cytosol] + Na+ [cytosol] + phenylalanine [extracellular] | several | - | SLC7A6 or SLC7A5 | 14770309, 14770310 Closed in the default model.
MAR05678 | alanine [cytosol] + Na+ [extracellular] + phenylalanine [extracellular] => alanine [extracellular] + Na+ [cytosol] + phenylalanine [cytosol] | several | - | SLC7A6 | 14770309, 14770310 Closed in the default model.
MAR05608 | alanine [extracellular] + Na+ [extracellular] + tyrosine [cytosol] => alanine [cytosol] + Na+ [cytosol] + tyrosine [extracellular] | several | - | SLC7A6 or SLC7A5 | 14770309, 14770310 Closed in the default model.
MAR05693 | alanine [cytosol] + Na+ [extracellular] + tyrosine [extracellular] => alanine [extracellular] + Na+ [cytosol] + tyrosine [cytosol] | several | - | SLC7A6 | 14770309, 14770310 Closed in the default model.
MAR05609 | alanine [extracellular] + cysteine [cytosol] + Na+ [extracellular] => alanine [cytosol] + cysteine [extracellular] + Na+ [cytosol] | several | - | SLC7A6 or SLC1A5 or SLC1A4 | 14770309, 14770310 Closed in the default model.
MAR05708 | alanine [cytosol] + cysteine [extracellular] + Na+ [extracellular] => alanine [extracellular] + cysteine [cytosol] + Na+ [cytosol] | several | - | SLC7A6 or SLC1A5 or SLC1A4 | 14770309, 14770310 Closed in the default model.
MAR05610 | alanine [extracellular] + leucine [cytosol] + Na+ [extracellular] => alanine [cytosol] + leucine [extracellular] + Na+ [cytosol] | several | - | SLC7A6 or SLC7A5 | 14770309, 14770310 Closed in the default model.
MAR05723 | alanine [cytosol] + leucine [extracellular] + Na+ [extracellular] => alanine [extracellular] + leucine [cytosol] + Na+ [cytosol] | several | - | SLC7A6 | 14770309, 14770310 Closed in the default model.
MAR05611 | alanine [extracellular] + Na+ [extracellular] + proline [cytosol] => alanine [cytosol] + Na+ [cytosol] + proline [extracellular] | several | - | SLC7A6 or SLC7A5 | 14770309, 14770310 Closed in the default model.
MAR05738 | alanine [cytosol] + Na+ [extracellular] + proline [extracellular] => alanine [extracellular] + Na+ [cytosol] + proline [cytosol] | several | - | SLC7A6 | 14770309, 14770310 Closed in the default model.
MAR05612 | alanine [extracellular] + asparagine [cytosol] + Na+ [extracellular] => alanine [cytosol] + asparagine [extracellular] + Na+ [cytosol] | several | - | SLC7A6 or SLC1A5 | 14770309, 14770310 Closed in the default model.
MAR05753 | alanine [cytosol] + asparagine [extracellular] + Na+ [extracellular] => alanine [extracellular] + asparagine [cytosol] + Na+ [cytosol] | several | - | SLC7A6 or SLC1A5 | 14770309, 14770310 Closed in the default model.
MAR05613 | alanine [extracellular] + Na+ [extracellular] + valine [cytosol] => alanine [cytosol] + Na+ [cytosol] + valine [extracellular] | several | - | SLC7A6 or SLC7A5 | 14770309, 14770310 Closed in the default model.
MAR05768 | alanine [cytosol] + Na+ [extracellular] + valine [extracellular] => alanine [extracellular] + Na+ [cytosol] + valine [cytosol] | several | - | SLC7A6 | 14770309, 14770310 Closed in the default model.
MAR05614 | alanine [extracellular] + Na+ [extracellular] + threonine [cytosol] => alanine [cytosol] + Na+ [cytosol] + threonine [extracellular] | several | - | SLC7A6 or SLC1A5 or SLC1A4 | 14770309, 14770310 Closed in the default model.
MAR05783 | alanine [cytosol] + Na+ [extracellular] + threonine [extracellular] => alanine [extracellular] + Na+ [cytosol] + threonine [cytosol] | several | - | SLC7A6 or SLC1A5 or SLC1A4 | 14770309, 14770310 Closed in the default model.
MAR05615 | alanine [extracellular] + homoserine [cytosol] + Na+ [extracellular] => alanine [cytosol] + homoserine [extracellular] + Na+ [cytosol] | several | - | SLC7A6 or SLC7A5 | 14770309, 14770310 Closed in the default model.
MAR05798 | alanine [cytosol] + homoserine [extracellular] + Na+ [extracellular] => alanine [extracellular] + homoserine [cytosol] + Na+ [cytosol] | several | - | SLC7A6 | 14770309, 14770310 Closed in the default model.
MAR05616 | alanine [extracellular] + isoleucine [cytosol] + Na+ [extracellular] => alanine [cytosol] + isoleucine [extracellular] + Na+ [cytosol] | several | - | SLC7A6 or SLC7A5 | 14770309, 14770310 Closed in the default model.
MAR05813 | alanine [cytosol] + isoleucine [extracellular] + Na+ [extracellular] => alanine [extracellular] + isoleucine [cytosol] + Na+ [cytosol] | several | - | SLC7A6 | 14770309, 14770310 Closed in the default model.
MAR05832 | alanine [extracellular] + lysine [cytosol] + Na+ [extracellular] => alanine [cytosol] + lysine [extracellular] + Na+ [cytosol] | several | - | SLC7A6 | 14770309, 14770310 Closed in the default model.
MAR05908 | alanine [cytosol] + lysine [extracellular] => alanine [extracellular] + lysine [cytosol] | several | - | SLC7A9 and SLC7A6 and SLC3A1 | 14770309, 14770310 Closed in the default model.
MAR05833 | alanine [extracellular] + arginine [cytosol] + Na+ [extracellular] => alanine [cytosol] + arginine [extracellular] + Na+ [cytosol] | several | - | SLC7A6 | 14770309, 14770310 Closed in the default model.
MAR05924 | alanine [cytosol] + arginine [extracellular] => alanine [extracellular] + arginine [cytosol] | several | - | SLC7A9 and SLC7A6 and SLC3A1 | 14770309, 14770310 Closed in the default model.
MAR05834 | alanine [extracellular] + Na+ [extracellular] + ornithine [cytosol] => alanine [cytosol] + Na+ [cytosol] + ornithine [extracellular] | several | - | SLC7A6 | 14770309, 14770310 Closed in the default model.
MAR05940 | alanine [cytosol] + ornithine [extracellular] => alanine [extracellular] + ornithine [cytosol] | several | - | SLC7A9 and SLC7A6 and SLC3A1 | 14770309, 14770310 Closed in the default model.
MAR05835 | alanine [extracellular] + histidine [cytosol] + Na+ [extracellular] => alanine [cytosol] + histidine [extracellular] + Na+ [cytosol] | several | - | SLC7A6 | 14770309, 14770310 Closed in the default model.
MAR05956 | alanine [cytosol] + histidine [extracellular] => alanine [extracellular] + histidine [cytosol] | several | - | SLC7A9 and SLC7A6 and SLC3A1 | 14770309, 14770310 Closed in the default model.
MAR05836 | alanine [extracellular] + citrulline [cytosol] + Na+ [extracellular] => alanine [cytosol] + citrulline [extracellular] + Na+ [cytosol] | several | - | SLC7A6 | 14770309, 14770310 Closed in the default model.
MAR05972 | alanine [cytosol] + citrulline [extracellular] => alanine [extracellular] + citrulline [cytosol] | several | - | SLC7A9 and SLC7A6 and SLC3A1 | 14770309, 14770310 Closed in the default model.
MAR06372 | alanine [extracellular] + H+ [extracellular] => alanine [cytosol] + H+ [cytosol] | several | - | SLC36A1 or SLC36A4 or SLC36A3 or SLC36A2 | 12748860 Closed in the default model.
MAR05113 | alanine [cytosol] => alanine [mitochondria] | several | - | SFXN1 | 30442778
MAR04790 | alanine [cytosol] => alanine [peroxisome] | several | - | - | - Closed in the default model.
L-Alanine Reversible Transport via Proton Symport, Lysosomal | alanine [lysosome] + H+ [lysosome] <=> alanine [cytosol] + H+ [cytosol] | several | - | SLC36A1 | 11390972, 11959859
Transport of L-Cystine in Exchange of L-Alanine by B0, +At Transporter | alanine [cytosol] + cystine [extracellular] => alanine [extracellular] + cystine [cytosol] | several | - | SLC7A9 and SLC3A1 | 10958334, 19184091, 18195088, 11546643 Closed in the default model.
MAR09605 | alanine [extracellular] + H+ [cytosol] + Na+ [extracellular] => alanine [cytosol] + H+ [extracellular] + Na+ [cytosol] | several | - | SLC38A5 | - Closed in the default model.
Transport of Alanine by Y+Lat1 Or Y+Lat2 with Symporter of H | alanine [extracellular] + arginine [cytosol] + H+ [extracellular] => alanine [cytosol] + arginine [extracellular] + H+ [cytosol] | several | - | (SLC7A6 and SLC3A2) or (SLC7A7 and SLC3A2) | 11546643, 18195088
MAR05068 | arginine [extracellular] => arginine [cytosol] | several | - | SLC7A2 or SLC38A4 or SLC7A1 or SLC7A3 | 17466261, 7718542, 10049700, 10072483, 10391915, 10574970, 11004451, 11311135, 11389679, 11557028, 11564694, 11742812, 11827462, 12117417, 12824232, 14574404, 14770310, 7690540, 9751058, 9759917, 12883891, 16288981, 1904693, 4424190, 6432599, 9868191, 15465786, 16082501 Closed in the default model.
MAR05578 | arginine [cytosol] + lysine [extracellular] => arginine [extracellular] + lysine [cytosol] | several | - | SLC7A6 or SLC7A5 or SLC3A2 | 14770309, 14770310 Closed in the default model.
MAR05923 | arginine [extracellular] + glycine [cytosol] => arginine [cytosol] + glycine [extracellular] | several | - | SLC7A9 and SLC7A6 and SLC3A1 | 14770309, 14770310 Closed in the default model.
MAR05582 | arginine [cytosol] + ornithine [extracellular] => arginine [extracellular] + ornithine [cytosol] | several | - | SLC7A6 or SLC7A5 | 14770309, 14770310 Closed in the default model.
MAR05925 | arginine [extracellular] + glutamine [cytosol] => arginine [cytosol] + glutamine [extracellular] | several | - | SLC7A9 and SLC7A6 and SLC3A1 | 14770309, 14770310 Closed in the default model.
MAR05583 | arginine [cytosol] + histidine [extracellular] => arginine [extracellular] + histidine [cytosol] | several | - | SLC7A6 or SLC7A5 | 14770309, 14770310 Closed in the default model.
MAR05926 | arginine [extracellular] + serine [cytosol] => arginine [cytosol] + serine [extracellular] | several | - | SLC7A9 and SLC7A6 and SLC3A1 | 14770309, 14770310 Closed in the default model.
MAR05584 | arginine [cytosol] + citrulline [extracellular] => arginine [extracellular] + citrulline [cytosol] | several | - | SLC7A6 or SLC7A5 | 14770309, 14770310 Closed in the default model.
MAR05927 | arginine [extracellular] + methionine [cytosol] => arginine [cytosol] + methionine [extracellular] | several | - | SLC7A9 and SLC7A6 and SLC3A1 | 14770309, 14770310 Closed in the default model.
MAR05828 | arginine [cytosol] + glycine [extracellular] + Na+ [extracellular] => arginine [extracellular] + glycine [cytosol] + Na+ [cytosol] | several | - | SLC7A6 | 14770309, 14770310 Closed in the default model.
MAR05928 | arginine [extracellular] + tryptophan [cytosol] => arginine [cytosol] + tryptophan [extracellular] | several | - | SLC7A9 and SLC7A6 and SLC3A1 | 14770309, 14770310 Closed in the default model.
MAR05838 | arginine [cytosol] + glutamine [extracellular] + Na+ [extracellular] => arginine [extracellular] + glutamine [cytosol] + Na+ [cytosol] | several | - | SLC7A6 | 14770309, 14770310 Closed in the default model.
MAR05929 | arginine [extracellular] + phenylalanine [cytosol] => arginine [cytosol] + phenylalanine [extracellular] | several | - | SLC7A9 and SLC7A6 and SLC3A1 | 14770309, 14770310 Closed in the default model.
MAR05843 | arginine [cytosol] + Na+ [extracellular] + serine [extracellular] => arginine [extracellular] + Na+ [cytosol] + serine [cytosol] | several | - | SLC7A6 | 14770309, 14770310 Closed in the default model.
MAR05930 | arginine [extracellular] + tyrosine [cytosol] => arginine [cytosol] + tyrosine [extracellular] | several | - | SLC7A9 and SLC7A6 and SLC3A1 | 14770309, 14770310 Closed in the default model.
MAR05848 | arginine [cytosol] + methionine [extracellular] + Na+ [extracellular] => arginine [extracellular] + methionine [cytosol] + Na+ [cytosol] | several | - | SLC7A6 | 14770309, 14770310 Closed in the default model.
MAR05931 | arginine [extracellular] + cysteine [cytosol] => arginine [cytosol] + cysteine [extracellular] | several | - | SLC7A9 and SLC7A6 and SLC3A1 | 14770309, 14770310 Closed in the default model.
MAR05853 | arginine [cytosol] + Na+ [extracellular] + tryptophan [extracellular] => arginine [extracellular] + Na+ [cytosol] + tryptophan [cytosol] | several | - | SLC7A6 | 14770309, 14770310 Closed in the default model.
MAR05932 | arginine [extracellular] + leucine [cytosol] => arginine [cytosol] + leucine [extracellular] | several | - | SLC7A9 and SLC7A6 and SLC3A1 | 14770309, 14770310 Closed in the default model.
MAR05858 | arginine [cytosol] + Na+ [extracellular] + phenylalanine [extracellular] => arginine [extracellular] + Na+ [cytosol] + phenylalanine [cytosol] | several | - | SLC7A6 | 14770309, 14770310 Closed in the default model.
MAR05933 | arginine [extracellular] + proline [cytosol] => arginine [cytosol] + proline [extracellular] | several | - | SLC7A9 and SLC7A6 and SLC3A1 | 14770309, 14770310 Closed in the default model.
MAR05863 | arginine [cytosol] + Na+ [extracellular] + tyrosine [extracellular] => arginine [extracellular] + Na+ [cytosol] + tyrosine [cytosol] | several | - | SLC7A6 | 14770309, 14770310 Closed in the default model.
MAR05934 | arginine [extracellular] + asparagine [cytosol] => arginine [cytosol] + asparagine [extracellular] | several | - | SLC7A9 and SLC7A6 and SLC3A1 | 14770309, 14770310 Closed in the default model.
MAR05868 | arginine [cytosol] + cysteine [extracellular] + Na+ [extracellular] => arginine [extracellular] + cysteine [cytosol] + Na+ [cytosol] | several | - | SLC7A6 | 14770309, 14770310 Closed in the default model.
MAR05935 | arginine [extracellular] + valine [cytosol] => arginine [cytosol] + valine [extracellular] | several | - | SLC7A9 and SLC7A6 and SLC3A1 | 14770309, 14770310 Closed in the default model.
MAR05873 | arginine [cytosol] + leucine [extracellular] + Na+ [extracellular] => arginine [extracellular] + leucine [cytosol] + Na+ [cytosol] | several | - | SLC7A6 or SLC7A7 or SLC3A2 | 14770309, 14770310 Closed in the default model.
MAR05936 | arginine [extracellular] + threonine [cytosol] => arginine [cytosol] + threonine [extracellular] | several | - | SLC7A9 and SLC7A6 and SLC3A1 | 14770309, 14770310 Closed in the default model.
MAR05878 | arginine [cytosol] + Na+ [extracellular] + proline [extracellular] => arginine [extracellular] + Na+ [cytosol] + proline [cytosol] | several | - | SLC7A6 | 14770309, 14770310 Closed in the default model.
MAR05937 | arginine [extracellular] + homoserine [cytosol] => arginine [cytosol] + homoserine [extracellular] | several | - | SLC7A9 and SLC7A6 and SLC3A1 | 14770309, 14770310 Closed in the default model.
MAR05883 | arginine [cytosol] + asparagine [extracellular] + Na+ [extracellular] => arginine [extracellular] + asparagine [cytosol] + Na+ [cytosol] | several | - | SLC7A6 | 14770309, 14770310 Closed in the default model.
MAR05938 | arginine [extracellular] + isoleucine [cytosol] => arginine [cytosol] + isoleucine [extracellular] | several | - | SLC7A9 and SLC7A6 and SLC3A1 | 14770309, 14770310 Closed in the default model.
MAR05888 | arginine [cytosol] + Na+ [extracellular] + valine [extracellular] => arginine [extracellular] + Na+ [cytosol] + valine [cytosol] | several | - | SLC7A6 | 14770309, 14770310 Closed in the default model.
MAR08629 | arginine [extracellular] + Na+ [extracellular] => arginine [cytosol] + Na+ [cytosol] | several | - | SLC6A14 | -
MAR05893 | arginine [cytosol] + Na+ [extracellular] + threonine [extracellular] => arginine [extracellular] + Na+ [cytosol] + threonine [cytosol] | several | - | SLC7A6 | 14770309, 14770310 Closed in the default model.
MAR09592 | arginine [extracellular] + chloride [extracellular] + 2 Na+ [extracellular] => arginine [cytosol] + chloride [cytosol] + 2 Na+ [cytosol] | several | - | SLC6A9 or SLC6A14 | - Closed in the default model.
MAR05898 | arginine [cytosol] + homoserine [extracellular] + Na+ [extracellular] => arginine [extracellular] + homoserine [cytosol] + Na+ [cytosol] | several | - | SLC7A6 | 14770309, 14770310 Closed in the default model.
Arginine Transport by B0At3 | arginine [extracellular] + chloride [extracellular] + Na+ [extracellular] => arginine [cytosol] + chloride [cytosol] + Na+ [cytosol] | several | - | CLTRN and SLC6A18 | - Closed in the default model.
MAR05903 | arginine [cytosol] + isoleucine [extracellular] + Na+ [extracellular] => arginine [extracellular] + isoleucine [cytosol] + Na+ [cytosol] | several | - | SLC7A6 | 14770309, 14770310 Closed in the default model.
Putrescine Export via Putrescine/Arginine Exchanger | arginine [extracellular] + putrescine [cytosol] => arginine [cytosol] + putrescine [extracellular] | several | 3.6.3.44 | SLC7A7 and SLC3A2 | -
MAR06299 | arginine [cytosol] + lysine [mitochondria] + H+ [inner mitochondria] => arginine [mitochondria] + H+ [mitochondria] + lysine [cytosol] | several | - | SLC25A2 | 14598172 Closed in the default model.
MAR06300 | arginine [mitochondria] + lysine [cytosol] + H+ [inner mitochondria] => arginine [cytosol] + H+ [mitochondria] + lysine [mitochondria] | several | - | SLC25A2 | 14598172 Closed in the default model.
MAR06308 | arginine [cytosol] + ornithine [mitochondria] + H+ [inner mitochondria] => arginine [mitochondria] + H+ [mitochondria] + ornithine [cytosol] | several | - | SLC25A15 or SLC25A2 | 14598172 Closed in the default model.
MAR06307 | arginine [mitochondria] + ornithine [cytosol] + H+ [inner mitochondria] => arginine [cytosol] + H+ [mitochondria] + ornithine [mitochondria] | several | - | SLC25A15 or SLC25A2 | 14598172 Closed in the default model.
MAR06310 | arginine [cytosol] + histidine [mitochondria] + H+ [inner mitochondria] => arginine [mitochondria] + H+ [mitochondria] + histidine [cytosol] | several | - | SLC25A2 | 14598172 Closed in the default model.
MAR06309 | arginine [mitochondria] + H+ [cytosol] + histidine [cytosol] => arginine [cytosol] + H+ [mitochondria] + histidine [mitochondria] | several | - | SLC25A2 | 14598172 Closed in the default model.
MAR06312 | arginine [cytosol] + citrulline [mitochondria] + H+ [inner mitochondria] => arginine [mitochondria] + citrulline [cytosol] + H+ [mitochondria] | several | - | SLC25A2 | 14598172 Closed in the default model.
MAR06311 | arginine [mitochondria] + citrulline [cytosol] + H+ [cytosol] => arginine [cytosol] + citrulline [mitochondria] + H+ [mitochondria] | several | - | SLC25A2 | 14598172 Closed in the default model.
MAR06323 | arginine [cytosol] + H+ [inner mitochondria] => arginine [mitochondria] + H+ [mitochondria] | several | - | SLC25A15 or SLC25A2 | 14598172, 18406340 Closed in the default model.
MAR06324 | arginine [mitochondria] + H+ [cytosol] => arginine [cytosol] + H+ [mitochondria] | several | - | SLC25A15 or SLC25A2 | 14598172, 8132483 Closed in the default model.
Arginine Mitochondrial Transport via Ornithine Carrier | arginine [cytosol] + H+ [mitochondria] <=> arginine [mitochondria] + H+ [cytosol] | several | 4.3.2.1 | SLC25A15 or SLC25A2 | 14598172
Transport of Glutamine by Y+Lat1 Or Y+Lat2 with Symporter of H | arginine [cytosol] + glutamine [extracellular] + H+ [extracellular] => arginine [extracellular] + glutamine [cytosol] + H+ [cytosol] | several | - | (SLC7A6 and SLC3A2) or (SLC7A7 and SLC3A2) | 11546643, 18195088
Transport by Y+Lat-2 into Extracellular Space | arginine [extracellular] + N1-acetylspermidine [cytosol] => arginine [cytosol] + N1-acetylspermidine [extracellular] | several | - | SLC7A6 and SLC3A2 | 18660501
Transport of L-Histidine by Y+Lat1 Or Y+Lat2 Transporters | arginine [cytosol] + histidine [extracellular] + Na+ [extracellular] => arginine [extracellular] + histidine [cytosol] + Na+ [cytosol] | several | - | (SLC7A6 and SLC3A2) or (SLC7A7 and SLC3A2) | 11546643, 18195088
MAR05070 | histidine [cytosol] => histidine [extracellular] | several | - | (SLC7A8 and SLC3A2) or SLC7A2 or SLC7A5 or SLC36A1 or SLC7A1 or SLC43A1 or SLC7A7 or SLC7A3 or SLC43A2 | 14770310, 11004451, 15465786, 16082501, 17466261, 7718542, 10049700, 10072483, 10391915, 10574970, 11311135, 11389679, 11557028, 11564694, 11742812, 11827462, 12117417, 12824232, 14574404, 7690540, 9751058, 9759917, 12883891, 16288981, 1904693, 4424190, 6432599, 9868191 Closed in the default model.
MAR05333 | histidine [extracellular] + Na+ [extracellular] => histidine [cytosol] + Na+ [cytosol] | several | - | SLC38A2 or SLC38A4 or SLC6A14 | 10823827, 12845534 Closed in the default model.
MAR05580 | histidine [cytosol] + lysine [extracellular] => histidine [extracellular] + lysine [cytosol] | several | - | SLC7A6 or SLC7A5 | 14770309, 14770310 Closed in the default model.
MAR05335 | H+ [cytosol] + histidine [extracellular] + 2 Na+ [extracellular] => H+ [extracellular] + histidine [cytosol] + 2 Na+ [cytosol] | several | - | SLC38A3 | -
MAR05585 | histidine [cytosol] + ornithine [extracellular] => histidine [extracellular] + ornithine [cytosol] | several | - | SLC7A6 or SLC7A5 | 14770309, 14770310 Closed in the default model.
MAR05586 | citrulline [cytosol] + histidine [extracellular] => citrulline [extracellular] + histidine [cytosol] | several | - | SLC7A6 or SLC7A5 | 14770309, 14770310 Closed in the default model.
MAR04995 | citrulline [extracellular] + H+ [extracellular] + ornithine [cytosol] => citrulline [cytosol] + H+ [cytosol] + ornithine [extracellular] | several | - | - | 14770309, 14770310 Closed in the default model.
MAR04849 | citrulline [cytosol] => citrulline [extracellular] | several | - | SLC7A2 | 14770310, 11004451, 15465786, 16082501, 17466261, 7718542, 10049700, 10072483, 10391915, 10574970, 11311135, 11389679, 11557028, 11564694, 11742812, 11827462, 12117417, 12824232, 14574404, 7690540, 9751058, 9759917, 12883891, 16288981, 1904693, 4424190, 6432599, 9868191 Closed in the default model.
MAR05971 | citrulline [extracellular] + glycine [cytosol] => citrulline [cytosol] + glycine [extracellular] | several | - | SLC7A9 and SLC7A6 and SLC3A1 | 14770309, 14770310 Closed in the default model.
MAR05581 | citrulline [cytosol] + lysine [extracellular] => citrulline [extracellular] + lysine [cytosol] | several | - | SLC7A6 or SLC7A5 | 14770309, 14770310 Closed in the default model.
MAR05973 | citrulline [extracellular] + glutamine [cytosol] => citrulline [cytosol] + glutamine [extracellular] | several | - | SLC7A9 and SLC7A6 and SLC3A1 | 14770309, 14770310 Closed in the default model.
MAR05831 | citrulline [cytosol] + glycine [extracellular] + Na+ [extracellular] => citrulline [extracellular] + glycine [cytosol] + Na+ [cytosol] | several | - | SLC7A6 | 14770309, 14770310 Closed in the default model.
MAR05974 | citrulline [extracellular] + serine [cytosol] => citrulline [cytosol] + serine [extracellular] | several | - | SLC7A9 and SLC7A6 and SLC3A1 | 14770309, 14770310 Closed in the default model.
MAR05841 | citrulline [cytosol] + glutamine [extracellular] + Na+ [extracellular] => citrulline [extracellular] + glutamine [cytosol] + Na+ [cytosol] | several | - | SLC7A6 | 14770309, 14770310 Closed in the default model.
MAR05975 | citrulline [extracellular] + methionine [cytosol] => citrulline [cytosol] + methionine [extracellular] | several | - | SLC7A9 and SLC7A6 and SLC3A1 | 14770309, 14770310 Closed in the default model.
MAR05846 | citrulline [cytosol] + Na+ [extracellular] + serine [extracellular] => citrulline [extracellular] + Na+ [cytosol] + serine [cytosol] | several | - | SLC7A6 | 14770309, 14770310 Closed in the default model.
MAR05976 | citrulline [extracellular] + tryptophan [cytosol] => citrulline [cytosol] + tryptophan [extracellular] | several | - | SLC7A9 and SLC7A6 and SLC3A1 | 14770309, 14770310 Closed in the default model.
MAR05851 | citrulline [cytosol] + methionine [extracellular] + Na+ [extracellular] => citrulline [extracellular] + methionine [cytosol] + Na+ [cytosol] | several | - | SLC7A6 | 14770309, 14770310 Closed in the default model.
MAR05977 | citrulline [extracellular] + phenylalanine [cytosol] => citrulline [cytosol] + phenylalanine [extracellular] | several | - | SLC7A9 and SLC7A6 and SLC3A1 | 14770309, 14770310 Closed in the default model.
MAR05856 | citrulline [cytosol] + Na+ [extracellular] + tryptophan [extracellular] => citrulline [extracellular] + Na+ [cytosol] + tryptophan [cytosol] | several | - | SLC7A6 | 14770309, 14770310 Closed in the default model.
MAR05978 | citrulline [extracellular] + tyrosine [cytosol] => citrulline [cytosol] + tyrosine [extracellular] | several | - | SLC7A9 and SLC7A6 and SLC3A1 | 14770309, 14770310 Closed in the default model.
MAR05861 | citrulline [cytosol] + Na+ [extracellular] + phenylalanine [extracellular] => citrulline [extracellular] + Na+ [cytosol] + phenylalanine [cytosol] | several | - | SLC7A6 | 14770309, 14770310
MAR05979 | citrulline [extracellular] + cysteine [cytosol] => citrulline [cytosol] + cysteine [extracellular] | several | - | SLC7A9 and SLC7A6 and SLC3A1 | 14770309, 14770310 Closed in the default model.
MAR05866 | citrulline [cytosol] + Na+ [extracellular] + tyrosine [extracellular] => citrulline [extracellular] + Na+ [cytosol] + tyrosine [cytosol] | several | - | SLC7A6 | 14770309, 14770310 Closed in the default model.
MAR05980 | citrulline [extracellular] + leucine [cytosol] => citrulline [cytosol] + leucine [extracellular] | several | - | SLC7A9 and SLC7A6 and SLC3A1 | 14770309, 14770310 Closed in the default model.
MAR05871 | citrulline [cytosol] + cysteine [extracellular] + Na+ [extracellular] => citrulline [extracellular] + cysteine [cytosol] + Na+ [cytosol] | several | - | SLC7A6 | 14770309, 14770310 Closed in the default model.
MAR05981 | citrulline [extracellular] + proline [cytosol] => citrulline [cytosol] + proline [extracellular] | several | - | SLC7A9 and SLC7A6 and SLC3A1 | 14770309, 14770310 Closed in the default model.
MAR05876 | citrulline [cytosol] + leucine [extracellular] + Na+ [extracellular] => citrulline [extracellular] + leucine [cytosol] + Na+ [cytosol] | several | - | SLC7A6 | 14770309, 14770310 Closed in the default model.
MAR05982 | asparagine [cytosol] + citrulline [extracellular] => asparagine [extracellular] + citrulline [cytosol] | several | - | SLC7A9 and SLC7A6 and SLC3A1 | 14770309, 14770310 Closed in the default model.
MAR05088 | asparagine [extracellular] => asparagine [cytosol] | several | - | (SLC7A8 and SLC3A2) or SLC7A2 or SLC7A5 or SLC36A1 or SLC7A1 or SLC43A1 or SLC7A7 or SLC7A3 or SLC43A2 | 12930836, 16288981, 911815, 10049700, 10574970, 11389679, 11557028, 11564694, 12824232, 14574404 Closed in the default model.
MAR05468 | asparagine [cytosol] + glycine [extracellular] <=> asparagine [extracellular] + glycine [cytosol] | several | - | SLC7A5 | 14770309, 14770310
MAR05311 | asparagine [extracellular] + Na+ [extracellular] => asparagine [cytosol] + Na+ [cytosol] | several | - | SLC6A15 or SLC38A1 or SLC38A2 or SLC38A4 or SLC6A14 | 12845534, 10823827, 11452978, 15632147 Closed in the default model.
MAR05495 | asparagine [cytosol] + glutamine [extracellular] <=> asparagine [extracellular] + glutamine [cytosol] | several | - | SLC7A5 | 14770309, 14770310
MAR05313 | asparagine [extracellular] + H+ [cytosol] + 2 Na+ [extracellular] => asparagine [cytosol] + H+ [extracellular] + 2 Na+ [cytosol] | several | - | SLC38A5 or SLC38A3 | - Closed in the default model.
MAR05507 | asparagine [cytosol] + serine [extracellular] <=> asparagine [extracellular] + serine [cytosol] | several | - | SLC7A5 | 14770309, 14770310
MAR05518 | asparagine [cytosol] + methionine [extracellular] <=> asparagine [extracellular] + methionine [cytosol] | several | - | SLC7A5 | 14770309, 14770310
MAR05545 | asparagine [cytosol] + tyrosine [extracellular] <=> asparagine [extracellular] + tyrosine [cytosol] | several | - | SLC7A5 | 14770309, 14770310
MAR05552 | asparagine [cytosol] + cysteine [extracellular] <=> asparagine [extracellular] + cysteine [cytosol] | several | - | SLC7A5 | 14770309, 14770310
MAR05558 | asparagine [cytosol] + leucine [extracellular] <=> asparagine [extracellular] + leucine [cytosol] | several | - | SLC7A5 | 14770309, 14770310
MAR05563 | asparagine [cytosol] + proline [extracellular] <=> asparagine [extracellular] + proline [cytosol] | several | - | SLC7A5 | 14770309, 14770310
MAR05568 | asparagine [cytosol] + valine [extracellular] <=> asparagine [extracellular] + valine [cytosol] | several | - | SLC7A5 | 14770309, 14770310
MAR05569 | asparagine [cytosol] + threonine [extracellular] <=> asparagine [extracellular] + threonine [cytosol] | several | - | SLC7A5 | 14770309, 14770310
MAR05570 | asparagine [cytosol] + homoserine [extracellular] <=> asparagine [extracellular] + homoserine [cytosol] | several | - | SLC7A5 | 14770309, 14770310
MAR05571 | asparagine [cytosol] + isoleucine [extracellular] <=> asparagine [extracellular] + isoleucine [cytosol] | several | - | SLC7A5 | 14770309, 14770310
MAR05752 | asparagine [extracellular] + glycine [cytosol] + Na+ [extracellular] => asparagine [cytosol] + glycine [extracellular] + Na+ [cytosol] | several | - | SLC7A6 | 14770309, 14770310 Closed in the default model.
MAR05528 | asparagine [cytosol] + tryptophan [extracellular] => asparagine [extracellular] + tryptophan [cytosol] | several | - | SLC7A5 or ABCA1 | 14770309, 14770310 Closed in the default model.
MAR05754 | asparagine [extracellular] + glutamine [cytosol] + Na+ [extracellular] => asparagine [cytosol] + glutamine [extracellular] + Na+ [cytosol] | several | - | SLC7A6 or SLC1A5 | 14770309, 14770310 Closed in the default model.
MAR05537 | asparagine [cytosol] + phenylalanine [extracellular] => asparagine [extracellular] + phenylalanine [cytosol] | several | - | SLC7A5 or ABCA1 | 14770309, 14770310 Closed in the default model.
MAR05755 | asparagine [extracellular] + Na+ [extracellular] + serine [cytosol] => asparagine [cytosol] + Na+ [cytosol] + serine [extracellular] | several | - | SLC7A6 or SLC1A5 | 14770309, 14770310 Closed in the default model.
MAR05597 | asparagine [cytosol] + glycine [extracellular] + Na+ [extracellular] => asparagine [extracellular] + glycine [cytosol] + Na+ [cytosol] | several | - | SLC7A6 or SLC7A5 | 14770309, 14770310 Closed in the default model.
MAR05756 | asparagine [extracellular] + methionine [cytosol] + Na+ [extracellular] => asparagine [cytosol] + methionine [extracellular] + Na+ [cytosol] | several | - | SLC7A6 | 14770309, 14770310 Closed in the default model.
MAR05627 | asparagine [cytosol] + glutamine [extracellular] + Na+ [extracellular] => asparagine [extracellular] + glutamine [cytosol] + Na+ [cytosol] | several | - | SLC7A6 or SLC1A5 | 14770309, 14770310 Closed in the default model.
MAR05757 | asparagine [extracellular] + Na+ [extracellular] + tryptophan [cytosol] => asparagine [cytosol] + Na+ [cytosol] + tryptophan [extracellular] | several | - | SLC7A6 | 14770309, 14770310 Closed in the default model.
MAR05642 | asparagine [cytosol] + Na+ [extracellular] + serine [extracellular] => asparagine [extracellular] + Na+ [cytosol] + serine [cytosol] | several | - | SLC7A6 or SLC1A5 | 14770309, 14770310 Closed in the default model.
MAR05758 | asparagine [extracellular] + Na+ [extracellular] + phenylalanine [cytosol] => asparagine [cytosol] + Na+ [cytosol] + phenylalanine [extracellular] | several | - | SLC7A6 | 14770309, 14770310 Closed in the default model.
MAR05657 | asparagine [cytosol] + methionine [extracellular] + Na+ [extracellular] => asparagine [extracellular] + methionine [cytosol] + Na+ [cytosol] | several | - | SLC7A6 or SLC7A5 | 14770309, 14770310 Closed in the default model.
MAR05759 | asparagine [extracellular] + Na+ [extracellular] + tyrosine [cytosol] => asparagine [cytosol] + Na+ [cytosol] + tyrosine [extracellular] | several | - | SLC7A6 | 14770309, 14770310 Closed in the default model.
MAR05672 | asparagine [cytosol] + Na+ [extracellular] + tryptophan [extracellular] => asparagine [extracellular] + Na+ [cytosol] + tryptophan [cytosol] | several | - | SLC7A6 or SLC7A5 | 14770309, 14770310 Closed in the default model.
MAR05760 | asparagine [extracellular] + cysteine [cytosol] + Na+ [extracellular] => asparagine [cytosol] + cysteine [extracellular] + Na+ [cytosol] | several | - | SLC7A6 or SLC1A5 | 14770309, 14770310 Closed in the default model.
MAR05687 | asparagine [cytosol] + Na+ [extracellular] + phenylalanine [extracellular] => asparagine [extracellular] + Na+ [cytosol] + phenylalanine [cytosol] | several | - | SLC7A6 | 14770309, 14770310 Closed in the default model.
MAR05761 | asparagine [extracellular] + leucine [cytosol] + Na+ [extracellular] => asparagine [cytosol] + leucine [extracellular] + Na+ [cytosol] | several | - | SLC7A6 | 14770309, 14770310 Closed in the default model.
MAR05702 | asparagine [cytosol] + Na+ [extracellular] + tyrosine [extracellular] => asparagine [extracellular] + Na+ [cytosol] + tyrosine [cytosol] | several | - | SLC7A6 | 14770309, 14770310 Closed in the default model.
MAR05762 | asparagine [extracellular] + Na+ [extracellular] + proline [cytosol] => asparagine [cytosol] + Na+ [cytosol] + proline [extracellular] | several | - | SLC7A6 | 14770309, 14770310 Closed in the default model.
MAR05717 | asparagine [cytosol] + cysteine [extracellular] + Na+ [extracellular] => asparagine [extracellular] + cysteine [cytosol] + Na+ [cytosol] | several | - | SLC7A6 or SLC1A5 or SLC1A4 | 14770309, 14770310 Closed in the default model.
MAR05763 | asparagine [extracellular] + Na+ [extracellular] + valine [cytosol] => asparagine [cytosol] + Na+ [cytosol] + valine [extracellular] | several | - | SLC7A6 | 14770309, 14770310 Closed in the default model.
MAR05732 | asparagine [cytosol] + leucine [extracellular] + Na+ [extracellular] => asparagine [extracellular] + leucine [cytosol] + Na+ [cytosol] | several | - | SLC7A6 | 14770309, 14770310 Closed in the default model.
MAR05764 | asparagine [extracellular] + Na+ [extracellular] + threonine [cytosol] => asparagine [cytosol] + Na+ [cytosol] + threonine [extracellular] | several | - | SLC7A6 or SLC1A5 | 14770309, 14770310 Closed in the default model.

Subsystem: Transport reactions